Omega-6 fatty acid metabolism in Homo sapiens
Subsystem of blankName (saracardoso/Metabolic_Models), a genome-scale metabolic model of Homo sapiens. It holds 39 reactions and 38 genes.

1. MAR02368, EC 1.14.19.3
   H+ + linoleoyl-CoA + NADPH + O2 -> gamma-linolenoyl-CoA + 2 H2O + NADP+  (cytosol)
   Genes: FADS2 or FADS1 or FADS3 Closed in the default model.

2. MAR02371, EC 2.3.1.199
   gamma-linolenoyl-CoA + H+ + malonyl-CoA -> 3-oxo-dihomo-gamma-linolenoyl-CoA + CO2 + CoA  (cytosol)
   Genes: ELOVL5 or ELOVL1 or ELOVL4 or ELOVL3 or ELOVL7 or ELOVL6 or ELOVL2
   Evidence: PMID 10970790, 10970790

3. MAR02374
   3-oxo-dihomo-gamma-linolenoyl-CoA + H+ + NADPH -> 3(S)-hydroxy-dihomo-gamma-linolenoyl-CoA + NADP+  (cytosol)

4. MAR02376
   3(S)-hydroxy-dihomo-gamma-linolenoyl-CoA -> H2O + trans-2-cis,cis,cis-8,11,14-eicosatetraenoyl-CoA  (cytosol)

5. MAR02378, EC 1.3.1.93
   H+ + NADPH + trans-2-cis,cis,cis-8,11,14-eicosatetraenoyl-CoA -> dihomo-gamma-linolenoyl-CoA + NADP+  (cytosol)
   Genes: TECR or TECRL
   Evidence: PMID 10970790, 10970790

6. MAR02380, EC 1.14.19.-
   dihomo-gamma-linolenoyl-CoA + H+ + NADPH + O2 -> arachidonyl-CoA + 2 H2O + NADP+  (cytosol)
   Genes: FADS2 or FADS1 or FADS3 Closed in the default model.

7. MAR02383, EC 2.3.1.199
   arachidonyl-CoA + H+ + malonyl-CoA -> 3-oxo-docosa-7,10,13,16-all-cis-tetraenoyl-CoA + CO2 + CoA  (cytosol)
   Genes: ELOVL5 or ELOVL1 or ELOVL4 or ELOVL3 or ELOVL7 or ELOVL6 or ELOVL2
   Evidence: PMID 10970790, 10970790 Closed in the default model.

8. MAR02387, EC 1.1.1.330
   3-oxo-docosa-7,10,13,16-all-cis-tetraenoyl-CoA + H+ + NADPH -> 3(S)-hydroxy-docosa-7,10,13,16-all-cis-tetraenoyl-CoA + NADP+  (cytosol)
   Genes: HSD17B12
   Evidence: PMID 10970790, 10970790 Closed in the default model.

9. MAR02389, EC 4.2.1.134
   3(S)-hydroxy-docosa-7,10,13,16-all-cis-tetraenoyl-CoA -> (2E,7Z,10Z,13Z,16Z)-docosapentaenoyl-CoA + H2O  (cytosol)
   Genes: HACD3 or HIGD2A or HACD1 or HACD4 or HACD2
   Evidence: PMID 10970790, 10970790 Closed in the default model.

10. MAR02391
   (2E,7Z,10Z,13Z,16Z)-docosapentaenoyl-CoA + H+ + NADPH -> (7Z,10Z,13Z,16Z)-docosatetraenoyl-CoA + NADP+  (cytosol) Closed in the default model.

11. MAR02393
   (7Z,10Z,13Z,16Z)-docosatetraenoyl-CoA + H+ + NADPH + O2 -> (4Z,7Z,10Z,13Z,16Z)-docosapentaenoyl-CoA + 2 H2O + NADP+  (cytosol)

12. MAR02395, EC 2.3.1.199
   (7Z,10Z,13Z,16Z)-docosatetraenoyl-CoA + H+ + malonyl-CoA -> 3-oxo-tetracosa-9,12,15,18-all-cis-tetraenoyl-CoA + CO2 + CoA  (cytosol)
   Genes: ELOVL5 or ELOVL1 or ELOVL4 or ELOVL3 or ELOVL7 or ELOVL6 or ELOVL2

13. MAR02397, EC 1.1.1.330
   3-oxo-tetracosa-9,12,15,18-all-cis-tetraenoyl-CoA + H+ + NADPH -> 3(S)-hydroxy-tetracosa-12,15,18,21-all-cis-tetraenoyl-CoA + NADP+  (cytosol)
   Genes: HSD17B12
   Evidence: PMID 10970790, 10970790

14. MAR02399, EC 4.2.1.134
   3(S)-hydroxy-tetracosa-12,15,18,21-all-cis-tetraenoyl-CoA -> 2-trans-9,12,15,18-all-cis-tetracosapentaenoyl-CoA + H2O  (cytosol)
   Genes: HACD3 or HIGD2A or HACD1 or HACD4 or HACD2
   Evidence: PMID 10970790, 10970790

15. MAR02401, EC 1.3.1.93
   2-trans-9,12,15,18-all-cis-tetracosapentaenoyl-CoA + H+ + NADPH -> (9Z,12Z,15Z,18Z)-tetracosatetraenoyl-CoA + NADP+  (cytosol)
   Genes: TECR or TECRL
   Evidence: PMID 10970790, 10970790

16. MAR02403
   (9Z,12Z,15Z,18Z)-tetracosatetraenoyl-CoA + H+ + NADPH + O2 -> (6Z,9Z,12Z,15Z,18Z)-tetracosapentaenoyl-CoA + 2 H2O + NADP+  (cytosol) Closed in the default model.

17. MAR02415, EC 2.3.1.199
   dihomo-gamma-linolenoyl-CoA + H+ + malonyl-CoA -> 3-oxo-docosa-cis,cis,cis-10,13,16-trienoyl-CoA + CO2 + CoA  (cytosol)
   Genes: ELOVL5 or ELOVL1 or ELOVL4 or ELOVL3 or ELOVL7 or ELOVL6 or ELOVL2
   Evidence: PMID 10970790, 10970790

18. MAR02417, EC 1.1.1.330
   3-oxo-docosa-cis,cis,cis-10,13,16-trienoyl-CoA + H+ + NADPH -> 3(S)-hydroxy-10,13,16-all-cis-docosatrienoyl-CoA + NADP+  (cytosol)
   Genes: HSD17B12
   Evidence: PMID 10970790, 10970790

19. MAR02419, EC 4.2.1.134
   3(S)-hydroxy-10,13,16-all-cis-docosatrienoyl-CoA -> H2O + trans,cis,cis,cis-2,10,13,16-docosatetraenoyl-CoA  (cytosol)
   Genes: HACD3 or HIGD2A or HACD1 or HACD4 or HACD2
   Evidence: PMID 10970790, 10970790

20. MAR02421, EC 1.3.1.93
   H+ + NADPH + trans,cis,cis,cis-2,10,13,16-docosatetraenoyl-CoA -> 10,13,16-docosatrienoyl-CoA + NADP+  (cytosol)
   Genes: TECR or TECRL
   Evidence: PMID 10970790, 10970790

21. MAR02408, EC 1.3.3.6
   (6Z,9Z,12Z,15Z,18Z)-tetracosapentaenoyl-CoA + O2 -> H2O2 + trans-2-all-cis-6,9,12,15,18-tetracosahexaenoyl-CoA  (peroxisome)
   Genes: ACOX3 or ACOX1
   Evidence: PMID 11734209, 11734209

22. MAR02409, EC 4.2.1.17
   H2O + trans-2-all-cis-6,9,12,15,18-tetracosahexaenoyl-CoA -> 3(S)-hydroxy-tetracosa-6,9,12,15,18-all-cis-pentaenoyl-CoA  (peroxisome)
   Genes: HADHA and EHHADH and ECI1 and ECI2
   Evidence: PMID 11734209, 11734209

23. MAR02410, EC 1.1.1.35, 1.1.1.211
   3(S)-hydroxy-tetracosa-6,9,12,15,18-all-cis-pentaenoyl-CoA + NAD+ -> 3-oxo-all-cis-6,9,12,15,18-tetracosapentaenoyl-CoA + H+ + NADH  (peroxisome)
   Genes: ACAA1 and EHHADH and HSD17B4
   Evidence: PMID 11734209, 11734209

24. MAR02411, EC 2.3.1.16
   3-oxo-all-cis-6,9,12,15,18-tetracosapentaenoyl-CoA + CoA -> (4Z,7Z,10Z,13Z,16Z)-docosapentaenoyl-CoA + acetyl-CoA  (peroxisome)
   Genes: ACAA1 and MYO5B
   Evidence: PMID 11734209, 11734209

25. MAR02423, EC 2.3.1.199
   H+ + linoleoyl-CoA + malonyl-CoA -> 3-oxoeicosa-cis,cis-11,14-dienoyl-CoA + CO2 + CoA  (cytosol)
   Genes: ELOVL5 or ELOVL1 or ELOVL4 or ELOVL3 or ELOVL7 or ELOVL6 or ELOVL2
   Evidence: PMID 10970790, 10970790

26. MAR02426, EC 1.1.1.330
   3-oxoeicosa-cis,cis-11,14-dienoyl-CoA + H+ + NADPH -> (3S)-hydroxy-eicosa-cis,cis-11,14-dienoyl-CoA + NADP+  (cytosol)
   Genes: HSD17B12
   Evidence: PMID 10970790, 10970790

27. MAR02428, EC 4.2.1.134
   (3S)-hydroxy-eicosa-cis,cis-11,14-dienoyl-CoA -> H2O + trans,cis,cis-2,11,14-eicosatrienoyl-CoA  (cytosol)
   Genes: HACD3 or HIGD2A or HACD1 or HACD4 or HACD2
   Evidence: PMID 10970790, 10970790

28. MAR02430, EC 1.3.1.93
   H+ + NADPH + trans,cis,cis-2,11,14-eicosatrienoyl-CoA -> (11Z,14Z)-eicosadienoyl-CoA + NADP+  (cytosol)
   Genes: TECR or TECRL
   Evidence: PMID 10970790, 10970790

29. MAR02433, EC 2.3.1.199
   (11Z,14Z)-eicosadienoyl-CoA + H+ + malonyl-CoA -> 3-oxodocasa-cis,cis-13,16-dienoyl-CoA + CO2 + CoA  (cytosol)
   Genes: ELOVL5 or ELOVL1 or ELOVL4 or ELOVL3 or ELOVL7 or ELOVL6 or ELOVL2
   Evidence: PMID 10970790, 10970790

30. MAR02434, EC 1.1.1.330
   3-oxodocasa-cis,cis-13,16-dienoyl-CoA + H+ + NADPH -> (3S)-hydroxy-docasa-cis,cis-13,16-dienoyl-CoA + NADP+  (cytosol)
   Genes: HSD17B12
   Evidence: PMID 10970790, 10970790

31. MAR02435, EC 4.2.1.134
   (3S)-hydroxy-docasa-cis,cis-13,16-dienoyl-CoA -> H2O + trans,cis,cis-2,13,16-docasatrienoyl-CoA  (cytosol)
   Genes: HACD3 or HIGD2A or HACD1 or HACD4 or HACD2
   Evidence: PMID 10970790, 10970790

32. MAR02436, EC 1.3.1.93
   H+ + NADPH + trans,cis,cis-2,13,16-docasatrienoyl-CoA -> (13Z,16Z)-docosadienoyl-CoA + NADP+  (cytosol)
   Genes: TECR or TECRL
   Evidence: PMID 10970790, 10970790

33. MAR03452, EC 1.3.8.7, 1.3.8.8, 1.3.8.9, 1.3.99.-
   FAD + gamma-linolenoyl-CoA -> (2E,6Z,9Z,12Z)-octadecatetraenoyl-CoA + FADH2  (mitochondria)
   Genes: ACADVL or ACADL or ACADM or ACAD9
   Evidence: PMID 10407780, 7775433

34. MAR03453, EC 4.2.1.17
   (2E,6Z,9Z,12Z)-octadecatetraenoyl-CoA + H2O -> 3(S)-hydroxy-(6Z,9Z,12Z)-octadecatrienoyl-CoA  (mitochondria)
   Genes: HADHA and EHHADH and ECHS1
   Evidence: PMID 10407780, 7775433

35. MAR03454, EC 1.1.1.35, 1.1.1.211
   3(S)-hydroxy-(6Z,9Z,12Z)-octadecatrienoyl-CoA + NAD+ <-> 3-oxo-(6Z,9Z,12Z)-octadecatrienoyl-CoA + H+ + NADH  (mitochondria)
   Genes: HSD17B10 and HADHA and HADH
   Evidence: PMID 10407780, 7775433

36. MAR03455, EC 2.3.1.16, 1.1.1.211
   (4Z,7Z,10Z)-hexadecatrienoyl-CoA + acetyl-CoA <-> 3-oxo-(6Z,9Z,12Z)-octadecatrienoyl-CoA + CoA  (mitochondria)
   Genes: HADHA and HADHB and ACAA2
   Evidence: PMID 10407780, 7775433

37. MAR03456, EC 1.3.8.7, 1.3.8.8, 1.3.8.9, 1.3.99.-
   (4Z,7Z,10Z)-hexadecatrienoyl-CoA + O2 -> (2E,4Z,7Z,10Z)-hexadecatetraenoyl-CoA + H2O2  (mitochondria)
   Genes: ACADVL or ACADL or ACADM or ACAD9
   Evidence: PMID 10407780, 7775433

38. MAR03457, EC 1.3.1.34
   (2E,4Z,7Z,10Z)-hexadecatetraenoyl-CoA + H+ + NADPH <-> (3Z,7Z,10Z)-hexadecatrienoyl-CoA + NADP+  (mitochondria)
   Genes: DECR1 or DECR2
   Evidence: PMID 10407780, 7775433

39. MAR03458, EC 5.3.3.8
   (3Z,7Z,10Z)-hexadecatrienoyl-CoA -> trans,cis,cis-2,7,10-hexadecatrienoyl-CoA  (mitochondria)
   Genes: ECI1 or ECI2
   Evidence: PMID 10407780, 7775433